Glyoxylate and dicarboxylate metabolism in Pediococcus acidilactici 7_4
Subsystem of AGORA 1.03 Pediococcus acidilactici 7_4, a genome-scale metabolic model of Pediococcus acidilactici 7_4. It holds 3 reactions and 2 genes.

- 2-phosphonatoglycolate(3-) + Water => glycolate + hydrogenphosphate in the cytosol. Phosphoglycolate Phosphatase (EC 3.1.3.18), encoded by 563194.3.peg.380.
- 2-Hydroxy-3-oxopropanoate + proton + Nicotinamide adenine dinucleotide - reduced <=> D-glycerate + Nicotinamide adenine dinucleotide in the cytosol. tartronate semialdehyde reductase (EC 1.1.1, 1.1.1.60), encoded by 563194.3.peg.1027.
- 2-Hydroxy-3-oxopropanoate + proton + Nicotinamide adenine dinucleotide phosphate - reduced => D-glycerate + Nicotinamide adenine dinucleotide phosphate in the cytosol. tartronate semialdehyde reductase, NADP, encoded by 563194.3.peg.1027.

Genes: 563194.3.peg.380, 563194.3.peg.1027